One subsystem of SRR9220613.asm1 (Gibbons-Lab/2021_microbiome_course_data), a genome-scale metabolic model of an organism or community that the file does not name: 3 reactions and 3 genes.
The model file names no subsystems; reactions are grouped by the subsystem or pathway that their identifiers have in BiGG, VMH, KEGG or MetaCyc, so a group may be only a fragment of its pathway.

1. Myo-inositol 1-phosphatase
   H2O + 1D-myo-Inositol 1-phosphate => Myo-Inositol + Phosphate  (cytosol)
   Genes: k141_21_51

2. UDP-N-acetylglucosamine diphosphorylase
   N-Acetyl-D-glucosamine 1-phosphate + UTP + H+ => Diphosphate + UDP-N-acetyl-D-glucosamine  (cytosol)
   Genes: k141_36_434

3. UDP-N-acetylglucosamine 1-carboxyvinyltransferase
   Phosphoenolpyruvate + UDP-N-acetyl-D-glucosamine => Phosphate + UDP-N-acetyl-3-O-(1-carboxyvinyl)-D-glucosamine  (cytosol)
   Genes: k141_22_79

Genes: k141_21_51, k141_22_79, k141_36_434

Subsystem: Cell Wall/Membrane/Envelope Metabolism